Valine, leucine, and isoleucine metabolism in an organism or community that the file does not name
Subsystem of SRR9274634.asm1 (Gibbons-Lab/2021_microbiome_course_data), a genome-scale metabolic model of an organism or community that the file does not name. It holds 22 reactions and 23 genes.
The model file names no subsystems; reactions are grouped by the subsystem or pathway that their identifiers have in BiGG, VMH, KEGG or MetaCyc, so a group may be only a fragment of its pathway.

1. L 3 aminoisobutyrate transaminase
   L-Alanine + (S)-Methylmalonate semialdehyde <=> L-3-Amino-isobutanoate + Pyruvate  (cytosol)
   Genes: k141_110_24

2. 2-aceto-2-hydroxybutanoate synthase, EC 2.2.1.6
   2-Oxobutanoate + H+ + Pyruvate => (S)-2-Aceto-2-hydroxybutanoate + CO2  (cytosol)
   Genes: k141_152_7 or k141_154_13 or k141_32_26 or (k141_152_7 and k141_179_65) or (k141_154_13 and k141_179_65)

3. Ketol-acid reductoisomerase (2-Acetolactate), EC 1.1.1.86
   (S)-2-Aceto-2-hydroxybutanoate + H+ + NADPH <=> (R)-2,3-Dihydroxy-3-methylpentanoate + NADP+  (cytosol)
   Genes: k141_154_16

4. Dihydroxy-acid dehydratase (2,3-dihydroxy-3-methylpentanoate), EC 4.2.1.9
   (R)-2,3-Dihydroxy-3-methylpentanoate => (S)-3-Methyl-2-oxopentanoate + H2O  (cytosol)
   Genes: k141_154_12

5. Isoleucine transaminase, EC 2.6.1.42
   2-Oxoglutarate + L-Isoleucine <=> (S)-3-Methyl-2-oxopentanoate + L-Glutamate  (cytosol)
   Genes: k141_97_80

6. Leucine transaminase, EC 2.6.1.42, 2.6.1.6, 2.6.1.67
   2-Oxoglutarate + L-Leucine <=> 4-Methyl-2-oxopentanoate + L-Glutamate  (cytosol)
   Genes: k141_97_80

7. Leucine transaminase (irreversible), EC 2.6.1.42, 2.6.1.6, 2.6.1.67
   4-Methyl-2-oxopentanoate + L-Glutamate => 2-Oxoglutarate + L-Leucine  (cytosol)
   Genes: k141_97_45

8. Valine transaminase, EC 2.6.1.42, 2.6.1.6
   2-Oxoglutarate + L-Valine <=> 3-Methyl-2-oxobutanoate + L-Glutamate  (cytosol)
   Genes: k141_302_16 or k141_97_80

9. 2-isopropylmalate synthase, EC 2.3.3.13
   3-Methyl-2-oxobutanoate + Acetyl-CoA + H2O => 3-Carboxy-3-hydroxy-4-methylpentanoate + CoA + H+  (cytosol)
   Genes: k141_252_2 or k141_252_5

10. 2-isopropylmalate hydratase, EC 4.2.1.33
   2-Isopropylmaleate + H2O <=> 3-Carboxy-3-hydroxy-4-methylpentanoate  (cytosol)
   Genes: k141_252_3 or k141_252_4 or (k141_252_3 and k141_252_4)

11. Valine-pyruvate aminotransferase, EC 2.6.1.66
   3-Methyl-2-oxobutanoate + L-Alanine <=> Pyruvate + L-Valine  (cytosol)
   Genes: k141_190_2 or k141_272_14

12. Acetolactate synthase, EC 2.2.1.6
   H+ + 2 Pyruvate => (S)-2-Acetolactate + CO2  (cytosol)
   Genes: k141_152_7 or k141_154_13 or k141_32_26 or (k141_152_7 and k141_179_65) or (k141_154_13 and k141_179_65)

13. Ketol-acid reductoisomerase (2,3-dihydroxy-3-methylbutanoate), EC 1.1.1.383, 1.1.1.86
   (R)-2,3-Dihydroxy-3-methylbutanoate + NADP+ <=> (S)-2-Acetolactate + H+ + NADPH  (cytosol)
   Genes: k141_154_16

14. Dihydroxy-acid dehydratase (2,3-dihydroxy-3-methylbutanoate), EC 4.2.1.9
   (R)-2,3-Dihydroxy-3-methylbutanoate => 3-Methyl-2-oxobutanoate + H2O  (cytosol)
   Genes: k141_154_12

15. IBHH
   2 methylbutyraldehyde + NADH <=> H+ + Isobutanol + NAD+  (cytosol)
   Genes: k141_115_18

16. 3-isopropylmalate dehydrogenase, EC 1.1.1.85
   3-Carboxy-2-hydroxy-4-methylpentanoate + NAD+ => 3-Carboxy-4-methyl-2-oxopentanoate + H+ + NADH  (cytosol)
   Genes: k141_154_20 or k141_252_6

17. 2-Oxo-4-methyl-3-carboxypentanoate decarboxylation, EC 1.1.1.85
   3-Carboxy-4-methyl-2-oxopentanoate + H+ => 4-Methyl-2-oxopentanoate + CO2  (cytosol)
   Genes: k141_154_20 or k141_252_6 (can also be spontaneous)

18. 3-isopropylmalate dehydratase, EC 4.2.1.33
   3-Carboxy-2-hydroxy-4-methylpentanoate <=> 2-Isopropylmaleate + H2O  (cytosol)
   Genes: k141_252_3 or k141_252_4 or (k141_252_3 and k141_252_4)

19. Isovaleryl CoA synthetase
   3-Methylbutanoic acid + ATP + CoA => AMP + Isovaleryl-CoA + Diphosphate  (cytosol)
   Genes: k141_168_3

20. MB2CFO
   FAD + 2-methylbutanoyl-CoA => Trans-2-Methylbut-2-enoyl-CoA + FADH2 + 4 H+  (cytosol)
   Genes: k141_152_18

21. L-threonine deaminase, EC 4.3.1.19
   L-Threonine => 2-Oxobutanoate + Ammonium  (cytosol)
   Genes: k141_101_36 or k141_154_13 or k141_32_16

22. Isoleucine biosynthesi step i
   2-Oxobutanoate + Hydroxy ethyl Thiamin diphosphate => (S)-2-Aceto-2-hydroxybutanoate + Thiamine diphosphate  (cytosol)
   Genes: k141_154_13

Genes: k141_110_24, k141_152_7, k141_154_13, k141_32_26, k141_179_65, k141_154_12, k141_115_18, k141_97_80, k141_154_20, k141_252_6, k141_252_3, k141_252_4, k141_252_2, k141_252_5, k141_168_3, k141_154_16, k141_97_45, k141_152_18, k141_101_36, k141_32_16, k141_302_16, k141_190_2, k141_272_14